Reactions with no subsystem in Firmicutes bacterium CAG:114
Subsystem of 1263001.0 (lanl/friendlyNets), a genome-scale metabolic model of Firmicutes bacterium CAG:114. It holds 162 reactions and 159 genes.

reaction | equation | compartment | EC | gene rule | PMID
FACOAL160(ISO) | fa6 + ATP + CoA → AMP + fa6coa + PPi | cytosol | 6.2.1.3 | CCY26626.1 or CCY27653.1 or CCY28477.1 | -
DNA replication | → DNA replication | cytosol | - | (CCY25856.1 and CCY26693.1 and (CCY28168.1 or CCY25771.1) and CCY26523.1 and CCY27582.1 and CCY26510.1 and CCY28692.1 and CCY25836.1 and CCY26508.1 and CCY27584.1 and (CCY26691.1 or CCY26692.1) and (CCY27379.1 or CCY28565.1) and CCY26752.1 and CCY28464.1) or CCY25786.1 | -
biomass | 0.00719528 Siroheme + 0.00719528 Mn2+ + 0.0544956 L-Tryptophan + 0.00309563 glycerol teichoic acid (n=45), linked, unsubstituted + 0.0251172 Phosphatidylglycerol dioctadecanoyl + 0.00309563 Stearoyllipoteichoic acid (n=24), linked, unsubstituted + 0.00719528 Sulfate + 0.00309563 Stearoyllipoteichoic acid (n=24), linked, glucose substituted + 0.0251172 phosphatidylethanolamine dioctadecanoyl + 0.00719528 Heme + 0.0251172 Stearoylcardiolipin (B. subtilis) + 0.00309563 Stearoyllipoteichoic acid (n=24), linked, N-acetyl-D-glucosamine + 0.00309563 glycerol teichoic acid (n=45), linked, D-ala substituted + 0.00309563 tcam + 0.00719528 Ca2+ + 0.00719528 Zn2+ + 0.00309563 Stearoyllipoteichoic acid (n=24), linked, D-alanine substituted + 0.00719528 Cl- + 0.00309563 glycerol teichoic acid (n=45), linked, glucose substituted + 0.0116907 dGTP + 0.00719528 S-Adenosyl-L-methionine + 0.409331 Glycine + 0.176189 L-Phenylalanine + RNA transcription + Protein biosynthesis + 0.161028 L-Proline + 0.00719528 Calomide + 0.00719528 Tetrahydrofolate + 0.00719528 FAD + 0.0151845 TTP + 0.0424026 GTP + 0.11104 L-Tyrosine + 0.186842 L-Threonine + 0.267561 L-Alanine + 0.0261242 CTP + 0.261005 L-Glutamine + 41.2914 ATP + 0.00719528 NADP + 0.056954 L-Cysteine + 0.00719528 Fe2+ + 0.00719528 BIOT + 0.193398 L-Arginine + 0.00719528 Putrescine + 0.34746 L-Leucine + 0.00719528 UDP-N-acetylglucosamine + 0.00719528 CoA + 0.00719528 ACP + 0.00719528 Spermidine + 0.148326 L-Aspartate + 0.00719528 TPP + 0.00719528 Mg + 0.00309563 Bactoprenyl diphosphate + 0.00719528 NAD + DNA replication + 0.261005 L-Glutamate + 0.00309563 Peptidoglycan polymer (n subunits) + 0.0151845 dATP + 0.00719528 FMN + 0.00719528 K+ + 0.216753 L-Serine + 0.00719528 GSH + 0.00719528 Menaquinone 8 + 0.307716 L-Valine + 0.148326 L-Asparagine + 41.257 H+ + 0.0819482 L-Histidine + 0.113498 L-Methionine + 0.0116907 dCTP + 0.00719528 Riboflavin + 0.270429 L-Isoleucine + 0.0282247 UTP + 0.00719528 5-Methyltetrahydrofolate + 0.00719528 fe3 + 0.323695 L-Lysine + 0.00719528 10-Formyltetrahydrofolate + 0.00719528 Ubiquinone-8 + 0.00719528 Co2+ + 0.00719528 Cu2+ + 0.00719528 Pyridoxal phosphate + 0.00719528 2-Demethylmenaquinone 8 → 0.00719528 Cobinamide + 0.00719528 apo-ACP + Biomass + 41.2498 Phosphate + 0.00719528 Dimethylbenzimidazole + 41.257 ADP + 0.0123825 Peptidoglycan polymer (n-1 subunits) + 45.354 H2O + 0.184897 PPi | cytosol | - | - | -
Peptidoglycan subunit synthesis | Peptidoglycan polymer (n-1 subunits) + Undecaprenyl-diphospho-N-acetylmuramoyl--N-acetylglucosamine-L-ala-D-glu-meso-2-6-diaminopimeloyl-D-ala-D-ala ⇌ Bactoprenyl diphosphate + Peptidoglycan polymer (n subunits) | cytosol | - | CCY26412.1 | -
Teichoic acid (glucose substituted) export | Prenol-45n teichoic acid-glucose substituted + Peptidoglycan polymer (n-1 subunits) → H+ + Undecaprenylphosphate + glycerol teichoic acid (n=45), linked, glucose substituted | cytosol | 3.6.3.40 | - | -
Teichoic acid (unsubstituted) export | Prenol-45n teichoic acid + Peptidoglycan polymer (n-1 subunits) → H+ + Undecaprenylphosphate + glycerol teichoic acid (n=45), linked, unsubstituted | cytosol | 3.6.3.40 | - | -
Teichoic acid (D-alanine substituted) export | Prenol-45n teichoic acid-alanine substituted + Peptidoglycan polymer (n-1 subunits) → H+ + Undecaprenylphosphate + glycerol teichoic acid (n=45), linked, D-ala substituted | cytosol | 3.6.3.40 | - | -
aminopeptidase | H2O + gly-asp-L ⇌ Glycine + L-Aspartate | cytosol | 3.4.13.18 | CCY26934.1 | -
Gly-Phe aminopeptidase | Gly-Phe + H2O ⇌ L-Phenylalanine + Glycine | cytosol | 3.4.11.2 | CCY26934.1 | -
aminopeptidase | L-alanylglycine + H2O ⇌ L-Alanine + Glycine | cytosol | 3.4.13.18 | CCY26934.1 | -
Gly-Try aminopeptidase | Gly-Tyr + H2O ⇌ Glycine + L-Tyrosine | cytosol | 3.4.11.2 | CCY26934.1 | -
aminopeptidase | Gly-Gln + H2O ⇌ Glycine + L-Glutamine | cytosol | 3.4.13.18 | CCY26934.1 | -
Gly-Cys aminopeptidase | Gly-Cys + H2O ⇌ Glycine + L-Cysteine | cytosol | 3.4.11.2 | CCY26934.1 | -
methionyl aminopeptidase | gly-glu-L + H2O ⇌ L-Glutamate + Glycine | cytosol | - | CCY26934.1 | -
methionyl aminopeptidase | ala-L-glu-L + H2O ⇌ L-Glutamate + L-Alanine | cytosol | - | CCY26934.1 | -
methionyl aminopeptidase | ala-L-Thr-L + H2O ⇌ L-Threonine + L-Alanine | cytosol | - | CCY26934.1 | -
aminopeptidase | Ala-Gln + H2O ⇌ L-Alanine + L-Glutamine | cytosol | 3.4.13.18 | CCY26934.1 | -
aminopeptidase | ala-L-asp-L + H2O ⇌ L-Alanine + L-Aspartate | cytosol | 3.4.13.18 | CCY26934.1 | -
aminopeptidase | Ala-His + H2O ⇌ L-Alanine + L-Histidine | cytosol | 3.4.13.18 | CCY26934.1 | -
methionyl aminopeptidase | met-L-ala-L + H2O + H+ ⇌ L-Alanine + L-Methionine | cytosol | - | CCY26934.1 | -
UDP-N-acetylmuramate-alanine ligase | ATP + L-Alanine + UDP-MurNAc → H2O + ADP + Phosphate + UDP-N-acetylmuramoyl-L-alanine | cytosol | - | - | -
aminopeptidase | Gly-Met + H2O ⇌ Glycine + L-Methionine | cytosol | 3.4.13.18 | CCY26934.1 | -
Gly-Leu aminopeptidase | Gly-Leu + H2O ⇌ Glycine + L-Leucine | cytosol | 3.4.11.2 | CCY26934.1 | -
methionyl aminopeptidase | gly-asn-L + H2O ⇌ Glycine + L-Asparagine | cytosol | - | CCY26934.1 | -
isohexadecanoyl-phosphatidate cytidylyltransferase | 1,2-diisohexadecanoyl-sn-glycerol 3-phosphate + CTP → CDP-1,2-diisohexadecanoylglycerol + PPi + H+ | cytosol | 2.7.7.41 | CCY26488.1 | -
isohexadecanoyl-CDPdiacylglycerol:sn-glycerol-3-phosphate 3-phosphatidyltransferase | Glycerol-3-phosphate + CDP-1,2-diisohexadecanoylglycerol ⇌ Diisohexadecanoylphosphatidylglycerophosphate + CMP | cytosol | 2.7.8.5 | CCY28211.1 | -
CDP-diacylglycerol synthetase (n-C14:1) | 1,2-ditetradec-7-enoyl-sn-glycerol 3-phosphate + CTP → CDP-1,2-ditetradec-7-enoylglycerol + PPi + H+ | cytosol | 2.7.7.41 | CCY26488.1 | -
Phosphatidylglycerol synthase (n-C14:1) | Glycerol-3-phosphate + CDP-1,2-ditetradec-7-enoylglycerol ⇌ Phosphatidylglycerophosphate ditetradec-7-enoyl + CMP | cytosol | 2.7.8.5 | CCY28211.1 | -
NADH dehydrogenase (menaquinone-8 & 0 protons) | Menaquinone 8 + NADH + H+ → Menaquinol 8 + NAD | cytosol | 1.6.5.3 | CCY25931.1 | -
quinone reductase | 2-Demethylmenaquinone 8 + NADH + H+ → 2-Demethylmenaquinol 8 + NAD | cytosol | 1.6.5.2, 1.6.5.3 | CCY25931.1 | -
13-methyl-3-oxo-tetra-decanoyl-ACP:NADP+ oxidoreductase | 13-methyl-3-oxo-tetra-decanoyl-ACP + NADPH + H+ ⇌ 13-methyl-3-hydroxy-tetra-decanoyl-ACP + NADP | cytosol | 1.1.1.0 | CCY26614.1 | -
13-methyl-3-hydroxy-tetra-decanoyl-ACP hydro-lyase | 13-methyl-3-hydroxy-tetra-decanoyl-ACP ⇌ 13-methyl-trans-tetra-dec-2-enoyl-ACP + H2O | cytosol | 4.2.1.0 | CCY26795.1 | -
8-methyl-3-oxo-nonanoyl-ACP:NADP+ oxidoreductase | 8-methyl-3-oxo-nonanoyl-ACP + NADPH + H+ ⇌ 8-methyl-3-hydroxy-nonanoyl-ACP + NADP | cytosol | 1.1.1.0 | CCY26614.1 | -
NAD kinase (dTTP) | TTP + NAD → dTDP + NADP + H+ | cytosol | 2.7.1.23 | CCY26016.1 | -
methionyl aminopeptidase | gly-pro-L + H2O → Glycine + L-Proline | cytosol | - | CCY26934.1 | -
(S)-2-methylbutanoyl-CoA:oxygen 2,3-oxidoreductase | O2 + 2 2-Methylbutyryl-CoA → 2 Tiglyl-CoA + 2 H2O | cytosol | 1.3.99.2 | CCY28350.1 or CCY25755.1 | -
FACOAL150(anteiso) | fa4 + ATP + CoA → fa4coa + PPi + AMP | cytosol | 6.2.1.3 | CCY26626.1 or CCY27653.1 or CCY28477.1 | -
isotetradecanoyl-phosphatidate cytidylyltransferase | 1,2-diisotetradecanoyl-sn-glycerol 3-phosphate + CTP → CDP-1,2-diisotetradecanoylglycerol + PPi + H+ | cytosol | 2.7.7.41 | CCY26488.1 | -
isotetradecanoyl-CDPdiacylglycerol:sn-glycerol-3-phosphate 3-phosphatidyltransferase | Glycerol-3-phosphate + CDP-1,2-diisotetradecanoylglycerol ⇌ Diisotetradecanoylphosphatidylglycerophosphate + CMP | cytosol | 2.7.8.5 | CCY28211.1 | -
4-methyl-3-oxo-pentanoyl-ACP:NADP+ oxidoreductase | 4-methyl-3-oxo-pentanoyl-ACP + NADPH + H+ ⇌ 4-methyl-3-hydroxy-pentanoyl-ACP + NADP | cytosol | 1.1.1.0 | CCY26614.1 | -
10-methyl-3-oxo-undecanoyl-ACP:NADP+ oxidoreductase | 10-methyl-3-oxo-undecanoyl-ACP + NADPH + H+ ⇌ 10-methyl-3-hydroxy-undecanoyl-ACP + NADP | cytosol | 1.1.1.0 | CCY26614.1 | -
5-methyl-3-oxo-hexanoyl-ACP:NADP+ oxidoreductase | 5-methyl-3-oxo-hexanoyl-ACP + NADPH + H+ ⇌ 5-methyl-3-hydroxy-hexanoyl-ACP + NADP | cytosol | 1.1.1.0 | CCY26614.1 | -
Undecaprenyl-diphospho-N-acetylmuramoyl-(N-acetylglucosamine)- | Undecaprenyl-diphospho-N-acetylmuramoyl-(N-acetylglucosamine)-L-alanyl-D-glutamyl-L-lysyl-D-alanyl-D-alanine + ATP + NH3 → Undecaprenyl-diphospho-N-acetylmuramoyl-(N-acetylglucosamine)-L-alanyl-D-glutaminyl-L-lysyl-D-alanyl-D-alanine + ADP + Phosphate + H+ | cytosol | 6.3.1.2 | CCY25766.1 or CCY27079.1 | -
guanylate kinase (GMP:dATP) | H+ + dATP + GMP ⇌ GDP + dADP | cytosol | - | CCY25834.1 | -
RNA transcription | → RNA transcription | cytosol | - | (CCY26838.1 or CCY26839.1) and CCY26757.1 and CCY25852.1 and CCY25785.1 and CCY26927.1 and (CCY26838.1 or CCY26839.1) and CCY26475.1 | -
murein D,D-carboxypeptidase (murein5p4p) (periplasm) | two linked disacharide pentapeptide and tetrapeptide murein units (uncrosslinked, middle of chain) + H2O ⇌ D-Alanine + two linked disacharide tetrapeptide murein units (uncrosslinked, middle of chain) | cytosol | 3.4.16.4 | CCY27577.1 or CCY25782.1 or CCY27059.1 or CCY26787.1 | -
murein D,D-carboxypeptidase (murein5px4p) (periplasm) | two disacharide linked murein units, pentapeptide crosslinked tetrapeptide (A2pm->D-ala) (middle of chain) + H2O ⇌ D-Alanine + two disacharide linked murein units, tetrapeptide corsslinked tetrapeptide (A2pm->D-ala) (middle of chain) | cytosol | 3.4.16.4 | CCY27577.1 or CCY25782.1 or CCY27059.1 or CCY26787.1 | -
D-alanine-poly(phosphoribitol) ligase | 45 ATP + 45 D-Alanine + Prenol-45n teichoic acid → Prenol-45n teichoic acid-alanine substituted + 45 PPi + 45 AMP + 90 H+ | cytosol | 6.1.1.13 | - | -
stearoyl-lipoteichoic acid synthesis (n=24), unlinked, D-alanine substituted | 24 ATP + 24 D-Alanine + Stearoyllipoteichoic acid (n=24), linked, unsubstituted → 24 PPi + 24 AMP + 48 H+ + Stearoyllipoteichoic acid (n=24), linked, D-alanine substituted | cytosol | - | - | -
murein D,D-endopeptidase (murein4px4p) (periplasm) | two disacharide linked murein units, tetrapeptide corsslinked tetrapeptide (A2pm->D-ala) (middle of chain) + H2O ⇌ two linked disacharide tetrapeptide murein units (uncrosslinked, middle of chain) | cytosol | - | CCY27577.1 or CCY25782.1 or CCY27059.1 or CCY26787.1 | -
3-hydroxyacyl-[acyl-carrier-protein] dehydratase (n-C18:1) | (R)-3-hydroxy-cis-vacc-11-enoyl-[acyl-carrier protein] ⇌ trans-3-cis-11-vacceoyl-[acyl-carrier protein] + H2O | cytosol | 4.2.1.61 | CCY26795.1 | -
CDP-diacylglycerol synthetase (n-C12:0) | 1,2-didodecanoyl-sn-glycerol 3-phosphate + CTP → CDP-1,2-didodecanoylglycerol + PPi + H+ | cytosol | 2.7.7.41 | CCY26488.1 | -
Phosphatidylglycerol synthase (n-C12:0) | Glycerol-3-phosphate + CDP-1,2-didodecanoylglycerol ⇌ Phosphatidylglycerophosphate didodecanoyl + CMP | cytosol | 2.7.8.5 | CCY28211.1 | -
7-methyl-3-oxo-octanoyl-ACP:NADP+ oxidoreductase | 7-methyl-3-oxo-octanoyl-ACP + NADPH + H+ ⇌ NADP + 7-methyl-3-hydroxy-octanoyl-ACP | cytosol | 1.1.1.0 | CCY26614.1 | -
7-methyl-3-hydroxy-octanoyl-ACP hydro-lyase | 7-methyl-3-hydroxy-octanoyl-ACP ⇌ 7-methyl-trans-oct-2-enoyl-ACP + H2O | cytosol | 4.2.1.0 | CCY26795.1 | -
aldehyde dehydrogenase (aminoacetaldehyde, NAD) | Aminoacetaldehyde + H2O + NAD → NADH + Glycine + 2 H+ | cytosol | - | CCY26890.1 or CCY25665.1 | -
Acetyl-CoA:maltose O-acetyltransferase | Maltose + Acetyl-CoA → Acetyl-maltose + CoA | cytosol | 2.3.1.79 | CCY27975.1 or CCY26284.1 | -
aminopeptidase | Ala-Leu + H2O → L-Alanine + L-Leucine | cytosol | 3.4.13.18 | CCY26934.1 | -
FACOAL170(anteiso) | fa12 + ATP + CoA → fa12coa + PPi + AMP | cytosol | 6.2.1.3 | CCY26626.1 or CCY27653.1 or CCY28477.1 | -
Protein biosynthesis | → Protein biosynthesis | cytosol | - | CCY26721.1 or (CCY28765.1 and CCY26321.1 and CCY28367.1 and CCY28166.1 and CCY28215.1 and CCY26723.1 and CCY26953.1 and CCY26773.1 and CCY26938.1 and CCY26940.1 and CCY26671.1 and CCY27693.1 and CCY26943.1 and CCY26539.1 and CCY26702.1 and CCY26930.1 and CCY28323.1 and CCY28745.1 and CCY26949.1 and CCY25804.1 and CCY26540.1 and CCY26952.1 and CCY26957.1 and CCY28324.1 and CCY26956.1 and CCY27016.1 and CCY26013.1 and CCY27054.1 and CCY26946.1 and CCY26758.1 and CCY26851.1 and CCY25748.1 and CCY26954.1 and CCY26944.1 and CCY27732.1 and CCY26937.1 and CCY27213.1 and CCY26955.1 and CCY27694.1 and CCY26718.1 and CCY27484.1 and CCY26950.1 and CCY25838.1 and CCY26503.1 and CCY26947.1 and CCY26031.1 and CCY26722.1 and CCY26941.1 and CCY25812.1 and CCY26942.1 and CCY28170.1 and CCY26931.1 and CCY28054.1 and CCY26009.1 and CCY26813.1 and CCY26939.1 and CCY26926.1 and CCY26928.1 and CCY25749.1 and CCY25791.1 and CCY26682.1 and CCY28053.1 and CCY26008.1 and CCY26929.1 and CCY26951.1 and CCY28773.1 and CCY26948.1 and CCY26771.1 and CCY26945.1) or CCY26724.1 or CCY26853.1 | -
14-methyl-3-oxo-pentadecanoyl-ACP:NADP+ oxidoreductase | 14-methyl-3-oxo-pentadecanoyl-ACP + NADPH + H+ ⇌ 14-methyl-3-hydroxy-pentadecanoyl-ACP + NADP | cytosol | 1.1.1.0 | CCY26614.1 | -
polyphosphate kinase | ATP + Phosphate ⇌ ADP + PPi | cytosol | 2.7.4.1 | CCY26748.1 | -
6-methyl-3-oxo-octanoyl-ACP:NADP+ oxidoreductase | 6-methyl-3-oxo-octanoyl-ACP + NADPH + H+ ⇌ NADP + 6-methyl-3-hydroxy-octanoyl-ACP | cytosol | 1.1.1.0 | CCY26614.1 | -
6-methyl-3-hydroxy-octanoyl-ACP hydro-lyase | 6-methyl-3-hydroxy-octanoyl-ACP ⇌ 6-methyl-trans-oct-2-enoyl-ACP + H2O | cytosol | 4.2.1.0 | CCY26795.1 | -
aldehyde dehydrogenase (glyoxylate, NAD) | Glyoxalate + H2O + NAD ⇌ Oxalate + NADH + 2 H+ | cytosol | - | CCY26890.1 or CCY25665.1 | -
CDP-diacylglycerol synthetase (n-C16:1) | 1,2-dihexadec-9-enoyl-sn-glycerol 3-phosphate + CTP → CDP-1,2-dihexadec-9-enoylglycerol + PPi + H+ | cytosol | 2.7.7.41 | CCY26488.1 | -
Phosphatidylglycerol synthase (n-C16:1) | Glycerol-3-phosphate + CDP-1,2-dihexadec-9-enoylglycerol ⇌ Phosphatidylglycerophosphate dihexadec-9-enoyl + CMP | cytosol | 2.7.8.5 | CCY28211.1 | -
anteisopentadecanoyl-phosphatidate cytidylyltransferase | 1,2-dianteisopentadecanoyl-sn-glycerol 3-phosphate + CTP → PPi + H+ + CDP-1,2-dianteisopentadecanoylglycerol | cytosol | 2.7.7.41 | CCY26488.1 | -
anteisopentadecanoyl-CDPdiacylglycerol:sn-glycerol-3-phosphate 3-phosphatidyltransferase | CDP-1,2-dianteisopentadecanoylglycerol + Glycerol-3-phosphate ⇌ Dianteisopentadecanoylphosphatidylglycerophosphate + CMP | cytosol | 2.7.8.5 | CCY28211.1 | -
N-Acetyl-D-glucosamine(anhydrous)N-Acetylmuramyl-tripeptide amidase | N-Acetyl-D-glucosamine(anhydrous)N-Acetylmuramyl-tripeptide + H2O ⇌ L-alanine-D-glutamate-meso-2,6-diaminoheptanedioate + N-Acetyl-D-glucosamine(anhydrous)N-Acetylmuramic acid | cytosol | - | CCY27181.1 or CCY27122.1 or CCY25685.1 or CCY25989.1 | -
anhydrous-N-Acetylmuramyl-tripeptide amidase | 1,6-anhydrous-N-Acetylmuramyl-tripeptide + H2O ⇌ 1,6-anhydrous-N-Acetylmuramate + L-alanine-D-glutamate-meso-2,6-diaminoheptanedioate | cytosol | - | CCY27181.1 or CCY27122.1 or CCY25685.1 or CCY25989.1 | -
anhydrous-N-Acetylmuramyl-tetrapeptide amidase | 1,6-anhydrous-N-Acetylmuramyl-tetrapeptide + H2O ⇌ L-alanine-D-glutamate-meso-2,6-diaminoheptanedioate-D-alanine + 1,6-anhydrous-N-Acetylmuramate | cytosol | - | CCY27181.1 or CCY27122.1 or CCY25685.1 or CCY25989.1 | -
N-Acetyl-D-glucosamine(anhydrous)N-Acetylmuramyl-tetrapeptide amidase | N-Acetyl-D-glucosamine(anhydrous)N-Acetylmuramyl-tetrapeptide + H2O ⇌ L-alanine-D-glutamate-meso-2,6-diaminoheptanedioate-D-alanine + N-Acetyl-D-glucosamine(anhydrous)N-Acetylmuramic acid | cytosol | - | CCY27181.1 or CCY27122.1 or CCY25685.1 or CCY25989.1 | -
12-methyl-3-oxo-tetra-decanoyl-ACP:NADP+ oxidoreductase | 12-methyl-3-oxo-tetra-decanoyl-ACP + NADPH + H+ ⇌ NADP + 12-methyl-3-hydroxy-tetra-decanoyl-ACP | cytosol | 1.1.1.0 | CCY26614.1 | -
12-methyl-3-hydroxy-tetra-decanoyl-ACP hydro-lyase | 12-methyl-3-hydroxy-tetra-decanoyl-ACP ⇌ 12-methyl-trans-tetra-dec-2-enoyl-ACP + H2O | cytosol | 4.2.1.0 | CCY26795.1 | -
14-methyl-3-oxo-hexa-decanoyl-ACP:NADP+ oxidoreductase | 14-methyl-3-oxo-hexa-decanoyl-ACP + NADPH + H+ ⇌ 14-methyl-3-hydroxy-hexa-decanoyl-ACP + NADP | cytosol | 1.1.1.0 | CCY26614.1 | -
NADH:hydrogen-peroxide oxidoreductase | NADH + H2O2 + H+ → 2 H2O + NAD | cytosol | 1.11.1.1 | CCY26103.1 or CCY25858.1 | -
fatty-acid--CoA ligase (hexadecenoate), peroxisomal | ATP + CoA + hexadecenoate → Hexadecenoyl-CoA + PPi + AMP | cytosol | - | CCY26626.1 or CCY27653.1 or CCY28477.1 | -
11-methyl-3-oxo-dodecanoyl-ACP:NADP+ oxidoreductase | 11-methyl-3-oxo-dodecanoyl-ACP + NADPH + H+ ⇌ 11-methyl-3-hydroxy-dodecanoyl-ACP + NADP | cytosol | 1.1.1.0 | CCY26614.1 | -
15-methyl-3-oxo-hexa-decanoyl-ACP:NADP+ oxidoreductase | 15-methyl-3-oxo-hexa-decanoyl-ACP + NADPH + H+ ⇌ 15-methyl-3-hydroxy-hexa-decanoyl-ACP + NADP | cytosol | 1.1.1.0 | CCY26614.1 | -
anteisoheptadecanoyl-phosphatidate cytidylyltransferase | 1,2-dianteisoheptadecanoyl-sn-glycerol 3-phosphate + CTP → CDP-1,2-dianteisoheptadecanoylglycerol + PPi + H+ | cytosol | 2.7.7.41 | CCY26488.1 | -
anteisoheptadecanoyl-CDPdiacylglycerol:sn-glycerol-3-phosphate 3-phosphatidyltransferase | Glycerol-3-phosphate + CDP-1,2-dianteisoheptadecanoylglycerol ⇌ Dianteisoheptadecanoylphosphatidylglycerophosphate + CMP | cytosol | 2.7.8.5 | CCY28211.1 | -
3-hydroxyacyl-[acyl-carrier-protein] dehydratase (n-C18:0) | R-3-Hydroxyoctadecanoyl-acyl-carrierprotein- ⇌ trans-octadec-2-enoyl-[acyl-carrier protein] + H2O | cytosol | 4.2.1.61 | CCY26795.1 | -
3-Oxooctodecanoyl-ACP:malonyl-[acyl-carrier-protein] C-acyltransferase (decarboxylating) | hexadecanoyl-acp + Malonyl-acyl-carrierprotein- → CO2 + ACP + 3-Oxooctodecanoyl-ACP | cytosol | 2.3.1.0 | CCY26793.1 | -
acyl-[acyl-carrier-protein] synthetase  (n-C16:1) | hexadecenoate + ATP + ACP → Hexadecenoyl-ACP + PPi + AMP + 2 H+ | cytosol | 6.2.1.20 | CCY26789.1 or CCY25853.1 | -
laurate-[acyl-carrier-protein] ligase | ddca + ATP + ACP → PPi + AMP + H+ + Dodecanoyl-ACP | cytosol | 6.2.1.20 | CCY26789.1 or CCY25853.1 | -
glycerol-3-phosphate acyltransferase (C12:0) | Glycerol-3-phosphate + Dodecanoyl-ACP → 1-dodecanoyl-sn-glycerol 3-phosphate + ACP | cytosol | 2.3.1.15 | CCY26789.1 or CCY25853.1 | -
acyl-[acyl-carrier-protein] synthetase  (n-C14:1) | tetradecenoate + ATP + ACP → PPi + AMP + 2 H+ + Tetradecenoyl-ACP | cytosol | 6.2.1.20 | CCY26789.1 or CCY25853.1 | -
glycerol-3-phosphate acyltransferase (C14:1) | Tetradecenoyl-ACP + 2 H+ + Glycerol-3-phosphate → 1-tetradec-7-enoyl-sn-glycerol 3-phosphate + ACP | cytosol | 2.3.1.15 | CCY26789.1 or CCY25853.1 | -
3-Hydroxyoctodecanoyl-ACP:NADP+ oxidoreductase | 3-Oxooctodecanoyl-ACP + NADPH + H+ ⇌ 3-Hydroxyoctodecanoyl-ACP + NADP | cytosol | 1.1.1.0 | CCY26614.1 or CCY26792.1 | -
trans-Octodec-2-enoyl-ACP hydro-lyase | 3-Hydroxyoctodecanoyl-ACP ⇌ trans-Octodec-2-enoyl-ACP + H2O | cytosol | 4.2.1.0 | CCY26795.1 | -
9-methyl-3-oxo-decanoyl-ACP:NADP+ oxidoreductase | 9-methyl-3-oxo-decanoyl-ACP + NADPH + H+ ⇌ 9-methyl-3-hydroxy-decanoyl-ACP + NADP | cytosol | 1.1.1.0 | CCY26614.1 | -
9-methyl-3-hydroxy-decanoyl-ACP hydro-lyase | 9-methyl-3-hydroxy-decanoyl-ACP ⇌ 9-methyl-trans-dec-2-enoyl-ACP + H2O | cytosol | 4.2.1.0 | CCY26795.1 | -
FACOAL140(ISO) | fa1 + ATP + CoA → fa1coa + PPi + AMP | cytosol | 6.2.1.3 | CCY26626.1 or CCY27653.1 or CCY28477.1 | -
CDP-diacylglycerol synthetase (n-C18:1) | 1,2-dioctadec-11-enoyl-sn-glycerol 3-phosphate + CTP → PPi + H+ + CDP-1,2-dioctadec-11-enoylglycerol | cytosol | 2.7.7.41 | CCY26488.1 | -
Phosphatidylglycerol synthase (n-C18:1) | CDP-1,2-dioctadec-11-enoylglycerol + Glycerol-3-phosphate ⇌ Phosphatidylglycerophosphate dioctadec-11-enoyl + CMP | cytosol | 2.7.8.5 | CCY28211.1 | -
CDP-diacylglycerol synthetase (n-C16:0) | 1,2-dihexadecanoyl-sn-glycerol 3-phosphate + CTP → PPi + H+ + CDP-1,2-dihexadecanoylglycerol | cytosol | 2.7.7.41 | CCY26488.1 | -
Phosphatidylglycerol synthase (n-C16:0) | CDP-1,2-dihexadecanoylglycerol + Glycerol-3-phosphate ⇌ Phosphatidylglycerophosphate dihexadecanoyl + CMP | cytosol | 2.7.8.5 | CCY28211.1 | -
FACOAL170(ISO) | fa11 + ATP + CoA → fa11coa + PPi + AMP | cytosol | 6.2.1.3 | CCY26626.1 or CCY27653.1 or CCY28477.1 | -
D-glucose-6-phosphate aldose-ketose-isomerase | D-glucose-6-phosphate ⇌ D-fructose-6-phosphate | cytosol | 5.3.1.9 | CCY26357.1 | -
FACOAL150(ISO) | fa3 + ATP + CoA → fa3coa + PPi + AMP | cytosol | 6.2.1.3 | CCY26626.1 or CCY27653.1 or CCY28477.1 | -
isopentadecanoyl-phosphatidate cytidylyltransferase | 1,2-diisopentadecanoyl-sn-glycerol 3-phosphate + CTP → PPi + H+ + CDP-1,2-diisopentadecanoylglycerol | cytosol | 2.7.7.41 | CCY26488.1 | -
isopentadecanoyl-CDPdiacylglycerol:sn-glycerol-3-phosphate 3-phosphatidyltransferase | Glycerol-3-phosphate + CDP-1,2-diisopentadecanoylglycerol ⇌ Diisopentadecanoylphosphatidylglycerophosphate + CMP | cytosol | 2.7.8.5 | CCY28211.1 | -
Dihydrolipoamide:NAD+ oxidoreductase | Dihydrolipoamide + NAD ⇌ Lipoamide + NADH + H+ | cytosol | 1.8.1.4 | CCY26806.1 | -
murein D,D-endopeptidase (murein4px4px4p) (periplasm) | three disacharide linked murein units (tetrapeptide crosslinked tetrapeptide (A2pm->D-ala) & tetrapeptide corsslinked tetrapeptide (A2pm->D-ala)) (middle of chain) + H2O ⇌ three disacharide linked murein units (tetrapeptide crosslinked tetrapeptide (A2pm->D-ala), one uncrosslinked tetrapaptide) (middle of chain) | cytosol | - | CCY27577.1 or CCY25782.1 or CCY27059.1 or CCY26787.1 | -
6-methyl-3-oxo-heptanoyl-ACP:NADP+ oxidoreductase | 6-methyl-3-oxo-heptanoyl-ACP + NADPH + H+ ⇌ 6-methyl-3-hydroxy-heptanoyl-ACP + NADP | cytosol | 1.1.1.0 | CCY26614.1 | -
glycerol-3-phosphate acyltransferase (C16:0) | Palmitoyl-ACP + 2 H+ + Glycerol-3-phosphate → 1-hexadecanoyl-sn-glycerol 3-phosphate + ACP | cytosol | 2.3.1.15 | CCY26789.1 or CCY25853.1 | -
Undecaprenyl-diphospho-N-acetylmuramoyl-(N-acetylglucosamine)- | ATP + NH3 + Undecaprenyl-diphospho-N-acetylmuramoyl--N-acetylglucosamine-L-ala-D-glu-meso-2-6-diaminopimeloyl-D-ala-D-ala → Undecaprenyl-diphospho-N-acetylmuramoyl-(N-acetylglucosamine)-L-alanyl-D-glutaminyl-meso-2,6-diaminopimeloyl-D-alanyl-D-alanine + ADP + Phosphate + H+ | cytosol | 6.3.1.2 | CCY25766.1 or CCY27079.1 | -
3-hydroxyacyl-[acyl-carrier-protein] dehydratase (n-C14:1) | (R)-3-hydroxy-cis-myristol-7-eoyl-[acyl-carrier protein] ⇌ trans-3-cis-7-myristoleoyl-[acyl-carrier protein] + H2O | cytosol | 4.2.1.61 | CCY26795.1 | -
8-methyl-3-oxo-decanoyl-ACP:NADP+ oxidoreductase | 8-methyl-3-oxo-decanoyl-ACP + NADPH + H+ ⇌ 8-methyl-3-hydroxy-decanoyl-ACP + NADP | cytosol | 1.1.1.0 | CCY26614.1 | -
4-methyl-3-oxo-hexanoyl-ACP:NADP+ oxidoreductase | 4-methyl-3-oxo-hexanoyl-ACP + NADPH + H+ ⇌ 4-methyl-3-hydroxy-hexanoyl-ACP + NADP | cytosol | 1.1.1.0 | CCY26614.1 | -
4-amino-2-methyl-5-phosphomethylpyrimidine synthetase | H2O + NAD + AIR ⇌ NADH + 2 Formate + 4 H+ + 4-Amino-5-phosphomethyl-2-methylpyrimidine | cytosol | - | CCY25916.1 | -
Cobalt-precorrin-2 C(20)-methyltransferase | S-Adenosyl-L-methionine + 2 H+ + Cobalt-precorrin 2 ⇌ S-Adenosyl-homocysteine + Cobalt-precorrin 3 | cytosol | 2.1.1.151 | CCY26597.1 | -
isoheptadecanoyl-phosphatidate cytidylyltransferase | 1,2-diisoheptadecanoyl-sn-glycerol 3-phosphate + CTP → PPi + H+ + CDP-1,2-diisoheptadecanoylglycerol | cytosol | 2.7.7.41 | CCY26488.1 | -
isoheptadecanoyl-CDPdiacylglycerol:sn-glycerol-3-phosphate 3-phosphatidyltransferase | CDP-1,2-diisoheptadecanoylglycerol + Glycerol-3-phosphate ⇌ Diisoheptadecanoylphosphatidylglycerophosphate + CMP | cytosol | 2.7.8.5 | CCY28211.1 | -
2-Methylpropanoyl-CoA:oxygen 2,3-oxidoreductase | 2 Isobutyryl-CoA + O2 → 2 H2O + 2 Methacrylyl-CoA | cytosol | 1.3.99.2 | CCY28350.1 or CCY25755.1 | -
10-methyl-3-oxo-dodecanoyl-ACP:NADP+ oxidoreductase | 10-methyl-3-oxo-dodecanoyl-ACP + NADPH + H+ ⇌ 10-methyl-3-hydroxy-dodecanoyl-ACP + NADP | cytosol | 1.1.1.0 | CCY26614.1 | -
CDP-diacylglycerol synthetase (n-C14:0) | 1,2-ditetradecanoyl-sn-glycerol 3-phosphate + CTP → PPi + H+ + CDP-1,2-ditetradecanoylglycerol | cytosol | 2.7.7.41 | CCY26488.1 | -
Phosphatidylglycerol synthase (n-C14:0) | CDP-1,2-ditetradecanoylglycerol + Glycerol-3-phosphate ⇌ Phosphatidylglycerophosphate ditetradecanoyl + CMP | cytosol | 2.7.8.5 | CCY28211.1 | -
12-methyl-3-oxo-tridecanoyl-ACP:NADP+ oxidoreductase | 12-methyl-3-oxo-tridecanoyl-ACP + NADPH + H+ ⇌ 12-methyl-3-hydroxy-tridecanoyl-ACP + NADP | cytosol | 1.1.1.0 | CCY26614.1 | -
polyphosphate kinase | ATP + PPi + H+ ⇌ ADP + Triphosphate | cytosol | 2.7.4.1 | CCY26748.1 | -
adenylate kinase (Inorganic triphosphate) | Triphosphate + AMP ⇌ ADP + PPi | cytosol | - | CCY26935.1 | -
fatty-acid--CoA ligase (octadecenoate) | octadecenoate + ATP + CoA → Octadecenoyl-CoA + PPi + AMP | cytosol | - | CCY26626.1 or CCY27653.1 or CCY28477.1 | -
Nucleoside triphosphate pyrophosphorylase (dttp) | H2O + TTP → PPi + 2 H+ + dTMP | cytosol | 3.6.1.- | CCY28691.1 | -
(S)-2-Aceto-2-hydroxybutanoate pyruvate-lyase (carboxylating) | 2-Oxobutyrate + 2-Hydroxyethyl-ThPP ⇌ TPP + 2-Aceto-2-hydroxybutanoate | cytosol | 2.2.1.6 | CCY27819.1 and (CCY27820.1 or CCY26617.1) | -
rxn04132 | 5-Hydroxyisourate + H2O → CO2 + H+ + (R)-Allantoin | cytosol | - | - | -
rxn04133 | H2O + 5-Hydroxyisourate → Allantoin + CO2 + H+ | cytosol | - | - | -
RXN-13329 | NH3 + Glyoxalate → Iminoglycine + H2O | cytosol | - | - | -
rxn12008 | all-trans-Heptaprenyl diphosphate + Isopentenyldiphosphate → Farnesylfarnesylgeraniol + PPi + H+ | cytosol | 2.5.1.- | - | -
O-Succinylbenzoyl-CoA 1,4-dihydroxy-2-naphthoate-lyase | Succinylbenzoyl-CoA → CoA + 1-4-Dihydroxy-2-naphthoate | cytosol | 4.1.3.36 | - | -
Hydrogen sulfide oxidation | 2 O2 + H2S → Sulfate + H+ | cytosol | - | - | -
diacylglycerol kinase (n-C18:0) | ATP + 1,2-Diacyl-sn-glycerol dioctadecanoyl → ADP + 1,2-dioctadecanoyl-sn-glycerol 3-phosphate | cytosol | 2.7.1.107 | - | -
CDP-diacylglycerol synthetase (n-C18:0) | 1,2-dioctadecanoyl-sn-glycerol 3-phosphate + CTP → CDP-1,2-dioctadecanoylglycerol + PPi + H+ | cytosol | 2.7.7.41 | CCY26488.1 | -
Phosphatidylglycerol synthase (n-C18:0) | Glycerol-3-phosphate + CDP-1,2-dioctadecanoylglycerol ⇌ Phosphatidylglycerophosphate dioctadecanoyl + CMP | cytosol | 2.7.8.5 | CCY28211.1 | -
phosphatidylglycerol phosphate phosphatase (n-C18:0) | H2O + Phosphatidylglycerophosphate dioctadecanoyl → Phosphate + H+ + Phosphatidylglycerol dioctadecanoyl | cytosol | 3.1.3.27 | - | -
stearoyl-cardiolipin synthase | 2 Phosphatidylglycerol dioctadecanoyl → Glycerol + Stearoylcardiolipin (B. subtilis) | cytosol | - | - | -
Phosphatidylserine syntase (n-C18:0) | L-Serine + CDP-1,2-dioctadecanoylglycerol → CMP + 2 H+ + phosphatidylserine dioctadecanoyl | cytosol | 2.7.8.8 | - | -
Phosphatidylserine decarboxylase (n-C18:0) | phosphatidylserine dioctadecanoyl + 2 H+ → CO2 + phosphatidylethanolamine dioctadecanoyl | cytosol | 4.1.1.65 | - | -
Adenosine 3',5'-bisphosphate 3'-phosphohydrolase | H2O + Adenosine 3-5-bisphosphate → Phosphate + AMP | cytosol | 3.1.3.7 | - | -
glycogen synthase (UDPGlc) | UDP + Glycogen → UDP-glucose + glycogen(n-1) | cytosol | - | - | -
TECA4S | 30 UDP-glucose + 30 UDP-N-acetyl-D-galactosamine + H2O → 30 UDP + 30 H+ + 30 UMP + tcam | cytosol | - | - | -
stearoyl-UDP-glucosyltransferase (monoglucosyl) | 1,2-Diacyl-sn-glycerol dioctadecanoyl + UDP-glucose → Monoglucosyl-1,2 distearoylglycerol + UDP | cytosol | - | - | -
stearoyl-UDP-glucosyltransferase (diglucosyl) | UDP-glucose + Monoglucosyl-1,2 distearoylglycerol → UDP + Diglucosyl-1,2 distearoylglycerol | cytosol | - | - | -
stearoyl-lipoteichoic acid synthesis (n=24), linked, unsubstituted | 24 CDPglycerol + Diglucosyl-1,2 distearoylglycerol → 24 CMP + 24 H+ + Stearoyllipoteichoic acid (n=24), linked, unsubstituted | cytosol | 2.7.8.12 | - | -
stearoyl-lipoteichoic acid synthesis (n=24), linked, N-acetylglucosamine substituted | 24 UDP-N-acetylglucosamine + Stearoyllipoteichoic acid (n=24), linked, unsubstituted → 24 UDP + Stearoyllipoteichoic acid (n=24), linked, N-acetyl-D-glucosamine | cytosol | 2.7.8.- | - | -
stearoyl-lipoteichoic acid synthesis (n=24), linked, glucose substituted | 24 UDP-glucose + Stearoyllipoteichoic acid (n=24), linked, unsubstituted → 24 UDP + Stearoyllipoteichoic acid (n=24), linked, glucose substituted | cytosol | 2.4.1.52 | - | -
Poly(glycerol-phosphate) alpha-glucosyltransferase | Prenol-45n teichoic acid + 45 UDP-glucose → 45 UDP + Prenol-45n teichoic acid-glucose substituted | cytosol | 2.4.1.52 | - | -
1,4-alpha-glucan-branching enzyme | Phosphate + Glycogen → Glucose-1-phosphate + glycogen(n-1) | cytosol | - | - | -
CDP-glycerol:poly(glycerophosphate) glycerophosphotransferase | 45 CDPglycerol + N-Acetyl-beta-D-mannosaminyl-1,4-N-acetyl-D- glucosaminyldiphosphoundecaprenol → 45 CMP + 45 H+ + Prenol-45n teichoic acid | cytosol | 2.7.8.12 | - | -
3-oxoacyl-[acyl-carrier-protein] reductase | NADPH + H+ + 3-oxododecanoyl-acp → NADP + 3-hydroxydodecanoyl-acp | cytosol | - | - | -
3-hydroxyacyl-[acyl-carrier-protein] dehydrase | 3-hydroxydodecanoyl-acp → H2O + (2E)-Dodecenoyl-[acp] | cytosol | - | - | -
uridine phosphorylase | Phosphate + Deoxyuridine → Uracil + Ribose 1-phosphate | cytosol | - | - | -
4-amino-2-methyl-5-phosphomethylpyrimidine synthetase | H2O + AIR → 2 Formate + 4 H+ + 4-Amino-5-phosphomethyl-2-methylpyrimidine | cytosol | - | - | -
O3-acetyl-L-serine:thiosulfate 2-amino-2-carboxyethyltransferase (reducing, L-cysteine-forming) | H2S2O3 + O-Acetyl-L-serine + trdrd → Acetate + Sulfite + H+ + L-Cysteine + trdox | cytosol | 2.5.1.47, 2.5.1.49 | CCY26698.1 or CCY27281.1 | -
NTRARz | Nitrite + H2O + trdox → Nitrate + trdrd | cytosol | - | - | -
hydrogen peroxide reductase (thioredoxin) | H2O2 + trdrd → 2 H2O + trdox | cytosol | 1.11.1.- | CCY26075.1 | -
biotin-carboxyl-carrier-protein:carbon-dioxide ligase (ADP-forming) | H2CO3 + Holo-[carboxylase] + ATP → Carboxybiotin-carboxyl-carrier protein + ADP + Phosphate + H+ | cytosol | 6.3.4.14 | CCY26794.1 and CCY26882.1 and CCY26796.1 | -
Acetyl-CoA:carbon-dioxide ligase (ADP-forming) | Acetyl-CoA + Carboxybiotin-carboxyl-carrier protein → Malonyl-CoA + Holo-[carboxylase] | cytosol | 6.4.1.2 | CCY26798.1 and CCY26797.1 | -
UTP:pyruvate 2-O-phosphotransferase | UTP + Pyruvate → UDP + Phosphoenolpyruvate + H+ | cytosol | 2.7.1.40 | CCY26261.1 or CCY26262.1 | -
pyruvate ferredoxin oxidoreductase | Reducedferredoxin + CO2 + Acetyl-CoA + H+ ⇌ Oxidizedferredoxin + CoA + Pyruvate | cytosol | 1.2.7.1 | CCY27288.1 or CCY25720.1 or CCY26467.1 or CCY27293.1 or CCY27292.1 | -
CTP:pyruvate 2-O-phosphotransferase | Pyruvate + CTP → Phosphoenolpyruvate + H+ + CDP | cytosol | 2.7.1.40 | CCY26261.1 or CCY26262.1 | -
3-(indol-3-yl)pyruvate:ferredoxin oxidoreductase (decarboxylating,CoA-indole-acetylating) | Indolepyruvate + CoA + Oxidizedferredoxin ⇌ S-2-(Indol-3-yl)acetyl-CoA + CO2 + Reducedferredoxin | cytosol | 1.2.7.8 | CCY26623.1 or CCY26543.1 or CCY26624.1 | -